One subsystem of EMBL GEMs Helicobacter canis NCTC 12740, a genome-scale metabolic model of Helicobacter canis NCTC 12740: 4 reactions and 4 genes.
The model file names no subsystems; reactions are grouped by the subsystem or pathway that their identifiers have in BiGG, VMH, KEGG or MetaCyc, so a group may be only a fragment of its pathway.

1. Glutamine synthetase, EC 6.3.1.2
   ATP + L-Glutamate + Ammonium -> ADP + L-Glutamine + H+ + Phosphate  (cytosol)
   Genes: WP_023929594.1

2. Glutamate Decarboxylase, EC 4.1.1.15
   L-Glutamate + H+ -> 4-Aminobutanoate + CO2  (cytosol)
   Genes: WP_023928944.1

3. Glutamate dehydrogenase (NADP), EC 1.4.1.4
   L-Glutamate + H2O + NADP+ <-> 2-Oxoglutarate + H+ + NADPH + Ammonium  (cytosol)
   Genes: WP_023929274.1

4. Glutaminase, EC 6.3.5.5
   L-Glutamine + H2O -> L-Glutamate + Ammonium  (periplasm)
   Genes: WP_023930308.1

Subsystem: Glutamate metabolism